BF_LR_Cellulose (itsamit/BovineGut): Terpenoid backbone biosynthesis
Organism: an organism or community that the file does not name
22 reactions and 18 genes.
The model file names no subsystems; reactions are grouped by the subsystem or pathway that their identifiers have in BiGG, VMH, KEGG or MetaCyc, so a group may be only a fragment of its pathway.

- 1-Hydroxy-2-methyl-2-butenyl 4-diphosphate + NADPH + H+ → DMAPP + H2O + NADP in the c0bf. dimethyallyl diphosphate:NADP+ oxidoreductase (EC 1.17.1.2), encoded by fig|6666666.1032887.peg.3748.
- Isopentenyldiphosphate + DMAPP → Geranyldiphosphate + PPi + H+ in the c0bf. Dimethylallyl-diphosphate:isopentenyl-diphosphate (EC 2.5.1.1), encoded by unknown gene and (fig|6666666.1032887.peg.3363) and unknown genes.
- Isopentenyldiphosphate + Geranyldiphosphate → PPi + H+ + Farnesyldiphosphate in the c0bf. Geranyl-diphosphate:isopentenyl-diphosphate geranyltrans-transferase (EC 2.5.1.10), encoded by unknown genes and (fig|6666666.1032887.peg.3363) and unknown gene) or fig|6666666.1032887.peg.3363.
- Isopentenyldiphosphate + Farnesyldiphosphate → Geranylgeranyl diphosphate + PPi + H+ in the c0bf. trans trans Farnesyl diphosphate isopentenyl diphosphate farnesyltranstransferase (EC 2.5.1.29), encoded by fig|6666666.1032887.peg.2249.
- 8 Isopentenyldiphosphate + Farnesyldiphosphate ⇌ Bactoprenyl diphosphate + 8 PPi + 8 H+ in the c0bf. Undecaprenyl diphosphate synthase (EC 2.5.1.31), encoded by fig|6666666.1032887.peg.3337.
- 2-C-methyl-D-erythritol4-phosphate + NADP ⇌ 1-deoxy-D-xylulose5-phosphate + NADPH + H+ in the c0bf. 1-Deoxy-D-xylulose-5-phosphate isomeroreductase (EC 1.1.1.267), encoded by fig|6666666.1032887.peg.3339.
- NADH + H+ + 1-Hydroxy-2-methyl-2-butenyl 4-diphosphate → H2O + NAD + DMAPP in the c0bf. 1-hydroxy-2-methyl-2-(E)-butenyl 4-diphosphate reductase (dmpp) (EC 1.17.1.2), encoded by fig|6666666.1032887.peg.3748.
- Mevalonic acid + ATP ⇌ 5-phosphomevalonate + ADP + H+ in the c0bf. ATP:(R)-mevalonate 5-phosphotransferase (EC 2.7.1.36), encoded by fig|6666666.1032887.peg.825 or fig|6666666.1032887.peg.1024.
- NADH + H+ + 1-Hydroxy-2-methyl-2-butenyl 4-diphosphate → H2O + NAD + Isopentenyldiphosphate in the c0bf. isopentenyl diphosphate NAD plus oxidoreductase (EC 1.17.1.2), encoded by fig|6666666.1032887.peg.3748.
- CTP + 2-C-methyl-D-erythritol4-phosphate ⇌ PPi + 4--cytidine5-diphospho-2-C-methyl-D-erythritol in the c0bf. CTP: 2-C-Methyl-D-erythritol 4-phosphate cytidylyltransferase (EC 2.7.7.60), encoded by fig|6666666.1032887.peg.1892.
- 4--cytidine5-diphospho-2-C-methyl-D-erythritol + ATP ⇌ ADP + H+ + 2-phospho-4--cytidine5-diphospho-2-C-methyl-D-erythritol in the c0bf. ATP 4 Cytidine 5 diphospho 2 C methyl D erythritol 2 phosphotransferase (EC 2.7.1.148), encoded by fig|6666666.1032887.peg.3126.
- 2-phospho-4--cytidine5-diphospho-2-C-methyl-D-erythritol ⇌ 2-C-methyl-D-erythritol2-4-cyclodiphosphate + CMP in the c0bf. 2 Phospho 4 cytidine 5 diphospho 2 C methyl D erythritol CMP lyase cyclizing (EC 4.6.1.12), encoded by fig|6666666.1032887.peg.2467.
- NADPH + H+ + 1-Hydroxy-2-methyl-2-butenyl 4-diphosphate → H2O + NADP + Isopentenyldiphosphate in the c0bf. isopentenyl-diphosphate:NAD(P)+ oxidoreductase (EC 1.17.1.2), encoded by fig|6666666.1032887.peg.3748.
- Mevalonic acid + ATP ⇌ 5-phosphomevalonate + ADP + H+ in the c0lr. ATP:(R)-mevalonate 5-phosphotransferase (EC 2.7.1.36), encoded by fig|6666666.1104740.peg.1287 or fig|6666666.1104740.peg.108.
- ATP + H+ + 5-phosphomevalonate ⇌ ADP + 5-diphosphomevalonate in the c0lr. ATP:(R)-5-phosphomevalonate phosphotransferase (EC 2.7.4.2), encoded by fig|6666666.1104740.peg.1285.
- 5-diphosphomevalonate + ATP → ADP + Phosphate + CO2 + Isopentenyldiphosphate in the c0lr. ATP R 5 diphosphomevalonate carboxy lyase adding ATP isopentenyl diphosphate forming (EC 4.1.1.33), encoded by fig|6666666.1104740.peg.1286.
- Isopentenyldiphosphate ⇌ DMAPP in the c0lr. Isopentenyl-diphosphate delta3-delta2-isomerase (EC 5.3.3.2), encoded by fig|6666666.1104740.peg.1284.
- Isopentenyldiphosphate + DMAPP → Geranyldiphosphate + PPi + H+ in the c0lr. Dimethylallyl-diphosphate:isopentenyl-diphosphate (EC 2.5.1.1), encoded by (fig|6666666.1104740.peg.124) and unknown genes.
- Isopentenyldiphosphate + Geranyldiphosphate → PPi + H+ + Farnesyldiphosphate in the c0lr. Geranyl-diphosphate:isopentenyl-diphosphate geranyltrans-transferase (EC 2.5.1.10), encoded by ((fig|6666666.1104740.peg.124) and unknown genes or fig|6666666.1104740.peg.124.
- 8 Isopentenyldiphosphate + Farnesyldiphosphate ⇌ Bactoprenyl diphosphate + 8 PPi + 8 H+ in the c0lr. Undecaprenyl diphosphate synthase (EC 2.5.1.31), encoded by fig|6666666.1104740.peg.1239.
- Farnesyldiphosphate + 3 Isopentenyldiphosphate → 3 H+ + 3 PPi + all-trans-Hexaprenyl diphosphate in the c0lr. 2E 6E farnesyl diphosphate isopentenyl diphosphate farnesyltranstransferase adding 3 isopentenyl units (EC 2.5.1.83), encoded by unknown gene.
- 2 NAD + CoA + Mevalonic acid ⇌ 2 NADH + 2 H+ + HMG-CoA in the c0lr. Mevalonate NAD plus oxidoreductase CoA acetylating (EC 1.1.1.88), encoded by fig|6666666.1104740.peg.2143.